# Nitrogen cycle - Marinivivus vitaminiproducens
KEGG pathway mvp01310
Organism: Marinivivus vitaminiproducens (Prokaryotes > Bacteria > Alphaproteobacteria > Marinivivus)
Genes are placed on KEGG's reference pathway by orthology. The organism may not use every step.
Only part of this genome's gene assignments is listed here.
Class: Pathway map

[Reactions]
- Nitrite => Ammonia. Ammonia + 3 NAD+ + 2 H2O <=> Nitrite + 3 NADH + 3 H+ (R00787, EC 1.7.1.4). Catalysed by nitrite reductase [NAD(P)H] large subunit: nirB (P4R82_11045).

[Modules complete in this genome]
- Assimilatory nitrate reduction, nitrate => ammonia (M00531)
